One subsystem of Lactobacillus jensenii JV-V16 (Tjmoutinho/Lactobacillus), a genome-scale metabolic model of Lactobacillus jensenii: 8 reactions and 8 genes.
The model file names no subsystems; reactions are grouped by the subsystem or pathway that their identifiers have in BiGG, VMH, KEGG or MetaCyc, so a group may be only a fragment of its pathway.

1. (R)-Lactate:ferricytochrome-c 2-oxidoreductase, EC 1.1.2.4
   2 Cytochrome c3+ + D-Lactate <=> Pyruvate + 2 H+ + 2 Cytochrome c2+  (cytosol)
   Genes: 525329_._3_._peg_._475 or 525329_._3_._peg_._846

2. Pyruvate:oxygen 2-oxidoreductase (phosphorylating), EC 1.2.3.3
   O2 + Phosphate + Pyruvate + H+ => CO2 + H2O2 + Acetylphosphate  (cytosol)
   Genes: 525329_._3_._peg_._799

3. diphosphate:acetate phosphotransferase, EC 2.7.2.12
   PPi + Acetate <=> Phosphate + Acetylphosphate  (cytosol)
   Genes: 525329_._3_._peg_._1112

4. ATP:pyruvate,water phosphotransferase, EC 2.7.9.2
   H2O + ATP + Pyruvate => Phosphate + AMP + Phosphoenolpyruvate + 3 H+  (cytosol)
   Genes: 525329_._3_._peg_._1085

5. (R)-Lactate:NAD+ oxidoreductase, EC 1.1.1.28
   NAD + D-Lactate <=> NADH + Pyruvate + H+  (cytosol)
   Genes: (525329_._3_._peg_._475 or 525329_._3_._peg_._846) or (525329_._3_._peg_._475 or 525329_._3_._peg_._846)

6. (S)-Lactate:ferricytochrome-c 2-oxidoreductase, EC 1.1.2.3
   2 Cytochrome c3+ + L-Lactate <=> Pyruvate + 2 H+ + 2 Cytochrome c2+  (cytosol)
   Genes: 525329_._3_._peg_._661

7. oxaloacetate carboxy-lyase (pyruvate-forming), EC 1.1.1.38, 1.1.1.40, 4.1.1.112
   Oxaloacetate + H+ => CO2 + Pyruvate  (cytosol)
   Genes: 525329_._3_._peg_._714

8. (S)-malate:NAD+ oxidoreductase (decarboxylating), EC 1.1.1.38, 1.1.1.39
   NAD + L-Malate => NADH + CO2 + Pyruvate  (cytosol)
   Genes: 525329_._3_._peg_._773

Subsystem: Pyruvate metabolism